Pathway: Fructose and mannose metabolism - Methanobacterium sp. MZ-A1
KEGG pathway metn00051
Organism: Methanobacterium sp. MZ-A1 (Prokaryotes > Archaea > Methanobacteriota > Methanobacterium)
The steps and any description are KEGG's general ones. This genome's genes are matched to them by orthology.
Class: Metabolism > Carbohydrate metabolism

[GDP-Man biosynthesis, Man => GDP-Man (module M01015, partly present)]
1) D-Mannose => D-Mannose 6-phosphate. Reaction R01326. No gene is listed for this step.
2) D-Mannose 6-phosphate <=> D-Mannose 1-phosphate (R01818, EC 5.4.2.8). Catalysed by phosphomannomutase / phosphoglucomutase: BK008_02135, BK008_06235.
3) D-Mannose 1-phosphate => GDP-mannose. GTP + D-Mannose 1-phosphate <=> Diphosphate + GDP-mannose (R00885, EC 2.7.7.13). Catalysed by mannose-1-phosphate guanylyltransferase: BK008_02130.

[Further reactions]
  GDP-mannose => GDP-4-dehydro-6-deoxy-D-mannose. GDP-mannose <=> GDP-4-dehydro-6-deoxy-D-mannose + H2O (R00888, EC 4.2.1.47). Catalysed by GDPmannose 4,6-dehydratase: BK008_10295, BK008_12195.
  D-Fructose 1,6-bisphosphate => D-Fructose 6-phosphate. D-Fructose 1,6-bisphosphate + H2O <=> D-Fructose 6-phosphate + Orthophosphate (R00762, EC 3.1.3.11). Catalysed by fructose 1,6-bisphosphate aldolase/phosphatase: BK008_01560.
  D-Fructose 1,6-bisphosphate <=> D-Glyceraldehyde 3-phosphate. D-Fructose 1,6-bisphosphate <=> Glycerone phosphate + D-Glyceraldehyde 3-phosphate (R01068, EC 4.1.2.13). Catalysed by fructose 1,6-bisphosphate aldolase/phosphatase: BK008_01560; fructose-bisphosphate aldolase / 2-amino-3,7-dideoxy-D-threo-hept-6-ulosonate synthase: BK008_10575.
  D-Glyceraldehyde 3-phosphate <=> Glycerone phosphate (R01015, EC 5.3.1.1). Catalysed by triosephosphate isomerase (TIM): BK008_06560.
  D-Fructose 1-phosphate <=> Glycerone phosphate + D-Glyceraldehyde (R02568, EC 4.1.2.13). Catalysed by fructose 1,6-bisphosphate aldolase/phosphatase: BK008_01560; fructose-bisphosphate aldolase / 2-amino-3,7-dideoxy-D-threo-hept-6-ulosonate synthase: BK008_10575.
  L-Fuculose 1-phosphate => (S)-Lactaldehyde + Glycerone phosphate. L-Fuculose 1-phosphate <=> Glycerone phosphate + (S)-Lactaldehyde (R02262, EC 4.1.2.17). Catalysed by L-fuculose-phosphate aldolase: BK008_05140.
